AGORA2 Escherichia coli LT 68: Tyrosine metabolism
Organism: Escherichia coli LT 68
6 reactions and 9 genes.

- L-Arogenate + NAD+ ⇌ CO2 + NADH + L-tyrosine in the cytosol. Arogenate dehydrogenase (NAD+) (EC 1.3.1.43), encoded by 670890.3.2383_10_23.peg.
- S-Adenosyl-L-methionine + NADPH + L-tyrosine ⇌ 5-Deoxyadenosine + H+ + Iminoglycine + L-methionine + NADP+ + p-Cresol in the cytosol. 2-iminoacetate synthase, encoded by 670890.3.927.peg.
- 2-Oxoglutarate + L-tyrosine ⇌ 3-(4-hydroxyphenyl)pyruvate + L-glutamate in the cytosol. Tyrosine Transaminase (EC 2.6.1.1, 2.6.1.5, 2.6.1.57, 2.6.1.9), encoded by 670890.3.2657_20.peg or 670890.3.3980_16.peg or 670890.3.5138_21.peg or 670890.3.5139_21.peg or 670890.3.520_21.peg.
- NAD+ + Prephenate → 3-(4-hydroxyphenyl)pyruvate + CO2 + NADH in the cytosol. prephenate dehydrogenase (EC 1.3.1.12), encoded by 670890.3.2383_10_23.peg.
- NADP+ + Prephenate → 3-(4-hydroxyphenyl)pyruvate + CO2 + NADPH in the cytosol. PrephenateNADP+ oxidoreductase(decarboxylating) (EC 1.3.1.13), encoded by ECLT68_2491.
- H2O + O2 + Tyramine → (4-hydroxyphenyl)acetaldehyde + Hydrogen peroxide + Ammonium in the cytosol. Tyramine:Oxygen Oxidoreductase (Deaminating) (Flavin-Containing) (Cytosol) (EC 1.4.3.21, 1.4.3.4, 1.4.9.2, 1.4.99.4), encoded by ECLT68_2651.

Genes: 670890.3.927.peg, 670890.3.2383_10_23.peg, ECLT68_2491, ECLT68_2651, 670890.3.2657_20.peg, 670890.3.3980_16.peg, 670890.3.5138_21.peg, 670890.3.5139_21.peg, 670890.3.520_21.peg